Amino sugar and nucleotide sugar metabolism in Streptococcus macedonicus
Subsystem of 59310.0 (lanl/friendlyNets), a genome-scale metabolic model of Streptococcus macedonicus. It holds 11 reactions and 9 genes.
The model file names no subsystems; reactions are grouped by the subsystem or pathway that their identifiers have in BiGG, VMH, KEGG or MetaCyc, so a group may be only a fragment of its pathway.

reaction | equation | compartment | EC | gene rule | PMID
CTP:N-acetylneuraminate cytidylyltransferase | Neu5Ac + CTP => CMP-N-acetylneuraminate + PPi + H+ | cytosol | 2.7.7.43 | WP_265643947.1 | -
N-Acetyl-D-glucosamine-6-phosphate amidohydrolase | N-Acetyl-D-glucosamine 6-phosphate + H2O <=> Acetate + D-Glucosamine phosphate | cytosol | 3.5.1.25 | nagA [WP_014294026.1] | -
D-glucosamine-6-phosphate aminohydrolase (ketol isomerizing) | H2O + D-Glucosamine phosphate => NH3 + D-fructose-6-phosphate | cytosol | 3.5.99.6 | WP_014294213.1 | -
D-Glucosamine 1-phosphate 1,6-phosphomutase | D-Glucosamine1-phosphate <=> D-Glucosamine phosphate | cytosol | 5.4.2.10 | WP_214302108.1 | -
ATP:N-acyl-D-mannosamine 6-phosphotransferase | N-Acetyl-D-mannosamine + ATP => N-Acetylmannosamine 6-phosphate + ADP + H+ | cytosol | 2.7.1.60 | WP_223246221.1 | -
UDP-N-acetylmuramate:NADP+ oxidoreductase | NADP + UDP-MurNAc <=> UDP-N-acetylglucosamine enolpyruvate + NADPH + H+ | cytosol | 1.1.1.158, 1.3.1.98 | murB [WP_039670864.1] | -
Acetyl-CoA:D-glucosamine-1-phosphate N-acetyltransferase | D-Glucosamine1-phosphate + Acetyl-CoA => N-Acetyl-D-glucosamine1-phosphate + CoA + H+ | cytosol | 2.3.1.157 | WP_265644153.1 and WP_265644153.1 | -
UTP:N-acetyl-alpha-D-glucosamine-1-phosphate uridylyltransferase | UTP + N-Acetyl-D-glucosamine1-phosphate => PPi + UDP-N-acetylglucosamine | cytosol | 2.7.7.23 | WP_265644153.1 and WP_265644153.1 | -
Phosphoenolpyruvate:UDP-N-acetyl-D-glucosamine 1-carboxyvinyl-transferase | UDP-N-acetylglucosamine + Phosphoenolpyruvate => Phosphate + UDP-N-acetylglucosamine enolpyruvate | cytosol | 2.5.1.7 | WP_180267130.1 or WP_014294286.1 | -
UDP-N-acetyl-D-glucosamine 4-epimerase | UDP-N-acetylglucosamine => UDP-N-acetyl-D-galactosamine | cytosol | 5.1.3.2, 5.1.3.7 | - | -
UDP-N-acetyl-D-glucosamine 2-epimerase | UDP-N-acetylglucosamine => UDP-N-acetyl-D-mannosamine | cytosol | 5.1.3.14 | - | -